One subsystem of PlantCoreMetabolism v2.0.0 (corihart/Thesis_code), a genome-scale metabolic model of an organism or community that the file does not name: 4 reactions.

1. RXN-5642:NIL, EC 2.1.1.103
   S-ADENOSYLMETHIONINE + 0.88 CPD-406 + 0.12 CPD-406 → ADENOSYL-HOMO-CYS + 0.88 CPD-5441 + 0.12 CPD-5441  (cytoplasm)

2. RXN-5643:NIL, EC 2.1.1.103
   0.88 CPD-5441 + 0.12 CPD-5441 + S-ADENOSYLMETHIONINE → 0.06 H+ + 0.94 PHOSPHORYL-CHOLINE + ADENOSYL-HOMO-CYS + 0.06 PHOSPHORYL-CHOLINE  (cytoplasm)

3. RXN-5641:NIL, EC 4.1.1.-
   H+ + L-Serine → CARBON-DIOXIDE + ETHANOL-AMINE  (cytoplasm)

4. ETHANOLAMINE-KINASE-RXN:Ethanolamine kinase, EC 2.7.1.82
   0.35 aATP + ETHANOL-AMINE + 0.65 ATP → 0.72 H+ + 0.87 PHOSPHORYL-ETHANOLAMINE + 0.5 ADP + 0.5 aADP + 0.13 PHOSPHORYL-ETHANOLAMINE  (cytoplasm)

Subsystem: cholinebiosynthesisI